Sterol Biosynthesis in an organism or community that the file does not name
Subsystem of NT5038 (franciscozorrilla/melanie_screen_GEMs), a genome-scale metabolic model of an organism or community that the file does not name. It holds 6 reactions and 3 genes.
The model file names no subsystems; reactions are grouped by the subsystem or pathway that their identifiers have in BiGG, VMH, KEGG or MetaCyc, so a group may be only a fragment of its pathway.

1. Mevalonate kinase  atp, EC 2.7.1.36
   ATP + R Mevalonate → ADP + H+ + R 5 Phosphomevalonate  (cytosol)
   Genes: NZ_LR793266_1_464

2. Phosphomevalonate kinase, EC 2.7.4.2
   ATP + R 5 Phosphomevalonate → ADP + R 5 Diphosphomevalonate  (cytosol)
   Genes: NZ_LR793266_1_466

3. Diphosphomevalonate decarboxylase, EC 4.1.1.33
   ATP + R 5 Diphosphomevalonate → ADP + CO2 + Isopentenyl diphosphate + Phosphate  (cytosol)
   Genes: NZ_LR793266_1_465

4. Mevalonate kinase  ctp, EC 2.7.1.36
   CTP + R Mevalonate → CDP + H+ + R 5 Phosphomevalonate  (cytosol)
   Genes: NZ_LR793266_1_464

5. Mevalonate kinase  gtp, EC 2.7.1.36
   GTP + R Mevalonate → GDP + H+ + R 5 Phosphomevalonate  (cytosol)
   Genes: NZ_LR793266_1_464

6. Mevalonate kinase  utp, EC 2.7.1.36
   UTP + R Mevalonate → H+ + UDP + R 5 Phosphomevalonate  (cytosol)
   Genes: NZ_LR793266_1_464

Genes: NZ_LR793266_1_465, NZ_LR793266_1_464, NZ_LR793266_1_466